cis-genanyl-CoA degradation in an organism or community that the file does not name
Subsystem of MGYG000308428.gff (ParkinsonLab/ChickenGIT_modeling), a genome-scale metabolic model of an organism or community that the file does not name. It holds 3 reactions.

1. Acetate:CoA ligase (AMP-forming), EC 6.2.1.1
   ATP + CoA + Acetate → PPi + H+ + AMP + Acetyl-CoA  (cytosol)

2. ATP:acetate adenylyltransferase, EC 6.2.1.1
   ATP + Acetate → PPi + Acetyl adenylate  (cytosol)

3. acetyl adenylate:CoA acetyltransferase, EC 6.2.1.1
   CoA + Acetyl adenylate → H+ + AMP + Acetyl-CoA  (cytosol)